One carbon pool by folate in Propionibacterium propionicum (strain F0230a)
Subsystem of Path2Models BMID000000142675, a genome-scale metabolic model of Propionibacterium propionicum (strain F0230a). It holds 25 reactions and 12 genes.
The model assigns no subsystems; reactions are grouped by the KEGG pathway of their KEGG reaction, so a group may be only a fragment of its pathway. Arrows are two-way because the pipeline did not curate directions.

reaction | equation | compartment | EC | gene rule | PMID
5,10-Methylenetetrahydrofolate:dUMP C-methyltransferase | (6R)-5,10-methylenetetrahydrofolate + dUMP <=> dTMP + dihydrofolate(2-) | intracellular | 2.1.1.45 | HMPREF9154_0976 | -
5,6,7,8-tetrahydrofolate:NAD+ oxidoreductase | H(+) + NADH(2-) + dihydrofolate(2-) <=> (6S)-5,6,7,8-tetrahydrofolate + NAD(+) | intracellular | 1.5.1.3 | HMPREF9154_0983 | -
dihydrofolate:NAD+ oxidoreductase | H(+) + NADH(2-) + folate <=> dihydrofolate(2-) + NAD(+) | intracellular | 1.5.1.3 | HMPREF9154_0983 | -
5,6,7,8-tetrahydrofolate:NADP+ oxidoreductase | H(+) + dihydrofolate(2-) + NADPH <=> NADP(+) + (6S)-5,6,7,8-tetrahydrofolate | intracellular | 1.5.1.3 | HMPREF9154_0983 | -
dihydrofolate:NADP+ oxidoreductase | H(+) + NADPH + folate <=> dihydrofolate(2-) + NADP(+) | intracellular | 1.5.1.3 | HMPREF9154_0983 | -
5-methyltetrahydrofolate:NADP+ oxidoreductase | H(+) + (6R)-5,10-methylenetetrahydrofolate + NADPH <=> 5-methyltetrahydrofolate(2-) + NADP(+) | intracellular | 1.5.1.20, 1.7.99.5 | HMPREF9154_2061 | -
5-Methyltetrahydrofolate:L-homocysteine S-methyltransferase | L-methionine zwitterion + (6S)-5,6,7,8-tetrahydrofolate <=> homocysteine zwitterion + 5-methyltetrahydrofolate(2-) | intracellular | 2.1.1.13, 2.1.1.14 | HMPREF9154_1608 | -
5-methyltetrahydrofolate:NAD+ oxidoreductase | H(+) + NADH(2-) + (6R)-5,10-methylenetetrahydrofolate <=> 5-methyltetrahydrofolate(2-) + NAD(+) | intracellular | 1.5.1.20 | HMPREF9154_2061 | -
5-methyltetrahydrofolate:ferredoxin oxidoreductase | 2 H(+) + 2 reduced ferredoxin + (6R)-5,10-methylenetetrahydrofolate <=> 2 oxidized ferredoxin + 5-methyltetrahydrofolate(2-) | intracellular | 1.5.7.1 | HMPREF9154_2061 | -
5,6,7,8-tetrahydrofolate:NAD+ oxidoreductase | 2 H(+) + 2 NADH(2-) + folate <=> (6S)-5,6,7,8-tetrahydrofolate + 2 NAD(+) | intracellular | 1.5.1.3 | HMPREF9154_0983 | -
5,10-methylenetetrahydrofolate:NAD+ oxidoreductase | (6R)-5,10-methylenetetrahydrofolate + NAD(+) <=> NADH(2-) + (6R)-5,10-methenyltetrahydrofolate | intracellular | 1.5.1.15, 1.5.1.5 | HMPREF9154_2108 | -
R04326 | H2O + N(1)-(5-phospho-D-ribosyl)glycinamide(1-) + (6R)-5,10-methenyltetrahydrofolate <=> 2 H(+) + N(2)-formyl-N(1)-(5-phospho-D-ribosyl)glycinamide(2-) + (6S)-5,6,7,8-tetrahydrofolate | intracellular | 2.1.2.2 | HMPREF9154_2110 | -
10-Formyltetrahydrofolate:5'-phosphoribosylglycinamide formyltransferase | H(+) + N(2)-formyl-N(1)-(5-phospho-D-ribosyl)glycinamide(2-) + (6S)-5,6,7,8-tetrahydrofolate <=> 10-formyltetrahydrofolate(2-) + N(1)-(5-phospho-D-ribosyl)glycinamide(1-) | intracellular | 2.1.2.2 | HMPREF9154_2110 or HMPREF9154_2109 | -
10-Formyltetrahydrofolate:5'-phosphoribosyl-5-amino-4-imidazolecarboxamide formyltransferase | 10-formyltetrahydrofolate(2-) + 5-amino-1-(5-phospho-D-ribosyl)imidazole-4-carboxamide(2-) <=> 5-formamido-1-(5-phospho-D-ribosyl)imidazole-4-carboxamide(2-) + (6S)-5,6,7,8-tetrahydrofolate | intracellular | 2.1.2.3 | HMPREF9154_2109 or HMPREF9154_2110 | -
5,10-Methylenetetrahydrofolate:glycine hydroxymethyltransferase | (6R)-5,10-methylenetetrahydrofolate + H2O + glycine <=> L-serine + (6S)-5,6,7,8-tetrahydrofolate | intracellular | 2.1.2.1 | HMPREF9154_0694 or HMPREF9154_1901 | -
S-aminomethyldihydrolipoylprotein:(6S)-tetrahydrofolate aminomethyltransferase (ammonia-forming) | NH4(+) + dihydrolipoylprotein + (6R)-5,10-methylenetetrahydrofolate <=> (6S)-5,6,7,8-tetrahydrofolate + S(8)-aminomethyldihydrolipoylprotein | intracellular | 2.1.2.10 | HMPREF9154_1901 or HMPREF9154_0694 | -
10-Formyltetrahydrofolate amidohydrolase | H2O + 10-formyltetrahydrofolate(2-) <=> H(+) + formate + (6S)-5,6,7,8-tetrahydrofolate | intracellular | 3.5.1.10 | HMPREF9154_1124 | -
Formate:tetrahydrofolate ligase (ADP-forming) | ATP + formate + (6S)-5,6,7,8-tetrahydrofolate <=> 10-formyltetrahydrofolate(2-) + ADP + phosphate | intracellular | 3.5.4.9, 6.3.4.3 | HMPREF9154_2109 or HMPREF9154_2110 | -
5,10-Methenyltetrahydrofolate 5-hydrolase (decyclizing) | H2O + (6R)-5,10-methenyltetrahydrofolate <=> H(+) + 10-formyltetrahydrofolate(2-) | intracellular | 3.5.4.9, 6.3.4.3 | HMPREF9154_2108 | -
10-Formyltetrahydrofolate:L-methionyl-tRNA N-formyltransferase | (6S)-5,6,7,8-tetrahydrofolate + N-formylmethionyl-tRNA(fMet) <=> 10-formyltetrahydrofolate(2-) + Met-tRNA(Met) | intracellular | 2.1.2.9 | HMPREF9154_1616 | -
5,6,7,8-tetrahydrofolate:NADP+ oxidoreductase | 2 H(+) + 2 NADPH + folate <=> 2 NADP(+) + (6S)-5,6,7,8-tetrahydrofolate | intracellular | 1.5.1.3 | HMPREF9154_0983 | -
5,10-methylenetetrahydrofolate:NADP+ oxidoreductase | (6R)-5,10-methylenetetrahydrofolate + NADP(+) <=> (6R)-5,10-methenyltetrahydrofolate + NADPH | intracellular | 1.5.1.5 | HMPREF9154_2108 | -
5-Formyltetrahydrofolate cyclo-ligase (ADP-forming) | H(+) + ATP + 5-Formyltetrahydrofolate <=> H(+) + (6R)-5,10-methenyltetrahydrofolate + ADP + phosphate | intracellular | 6.3.3.2 | HMPREF9154_2596 | -
S-Aminomethyldihydrolipoylprotein:(6S)-tetrahydrofolate aminomethyltransferase (ammonia-forming) | H2O + (6R)-5,10-methenyltetrahydrofolate <=> H(+) + 5-Formyltetrahydrofolate | intracellular | 2.1.2.10 | HMPREF9154_1901 | -
5,10-Methylenetetrahydrofolate:D-alanine 2-hydroxymethyltransferase | D-alanine zwitterion + (6R)-5,10-methylenetetrahydrofolate + H2O <=> 2-methylserine zwitterion + (6S)-5,6,7,8-tetrahydrofolate | intracellular | 2.1.2.7 | HMPREF9154_0694 or HMPREF9154_1901 | -

Genes: HMPREF9154_2110, HMPREF9154_2109, HMPREF9154_0976, HMPREF9154_0694, HMPREF9154_1901, HMPREF9154_1608, HMPREF9154_1124, HMPREF9154_0983, HMPREF9154_2061, HMPREF9154_2108, HMPREF9154_2596, HMPREF9154_1616